Starch and sucrose metabolism in Enterococcus faecalis 7330082 2
Subsystem of AGORA2 Enterococcus faecalis 7330082 2, a genome-scale metabolic model of Enterococcus faecalis 7330082 2, version 2.01. It holds 10 reactions and 10 genes.

- cellobiose + H2O → 2 D-glucose in the cytosol. 1,4-beta-D-Glucan glucohydrolase (EC 3.2.1.21), encoded by Q9Q_RS04440 or Q9Q_RS10885 or Q9Q_RS04465 or Q9Q_RS05960. MetaNetX MNXR6106.
- H2O + alpha-Methyl-D-glucoside ⇌ D-glucose + methanol in the cytosol. beta-glucosidase (methyl-alpha-D-glucoside) (EC 3.2.1.21), encoded by Q9Q_RS04465 or Q9Q_RS10885 or Q9Q_RS04440 or Q9Q_RS05960. MetaNetX MNXR94312.
- H2O + beta-Methylglucoside ⇌ D-glucose + methanol in the cytosol. beta-glucosidase (EC 3.2.1.21), encoded by Q9Q_RS05960 or Q9Q_RS04465 or Q9Q_RS10885 or Q9Q_RS04440. MetaNetX MNXR94313.
- Maltose + phosphate ⇌ beta D-Glucose 1-phosphate + D-glucose in the cytosol. Maltose phosphorylase (EC 2.4.1.8), encoded by unknown gene and Q9Q_RS10555. MetaNetX MNXR93724.
- phosphate + Trehalose ⇌ beta D-Glucose 1-phosphate + D-glucose in the cytosol. alpha,alpha-Trehalose:orthophosphate beta-D-glucosyltransferase (EC 2.4.1.64), encoded by Q9Q_RS10555 and unknown gene. MetaNetX MNXR93767.
- H2O + Sucrose 6-phosphate → D-Fructose + D-Glucose 6-phosphate in the cytosol. beta-fructofuranosidase (EC 3.2.1.26), no gene assigned. MetaNetX MNXR82862.
- phosphate + alpha,alpha-Trehalose 6-phosphate ⇌ D-Glucose 1-phosphate + D-Glucose 6-phosphate in the cytosol. trehalose 6-phosphate:phosphate b-D-glucosyltransferase (EC 2.4.1.216), encoded by Q9Q_RS15770. MetaNetX MNXR70913.
- H2O + Maltose → 2 D-glucose in the cytosol. Alpha-Glucosidase (EC 3.2.1.20), encoded by Q9Q_RS05050. KEGG R00028; MetaNetX MNXR101350.
- H2O + Maltose 6-phosphate → D-Glucose 6-phosphate + D-glucose in the cytosol. maltose-6-phosphate hydrolase (EC 3.2.1.122), no gene assigned. MetaNetX MNXR93691.
- Acetyl-CoA + Maltose ⇌ Acetyl-maltose + CoA in the cytosol. maltose O-acetyltransferase (EC 2.3.1.79), encoded by Q9Q_RS03625 or Q9Q_RS14805 or Q9Q_RS16215. MetaNetX MNXR3392.